Tyrosine metabolism - Campylobacter jejuni subsp. jejuni R14
KEGG pathway cjer00350
Organism: Campylobacter jejuni subsp. jejuni R14 (Prokaryotes > Bacteria > Campylobacterota > Campylobacter)
Projected from a reference pathway through KEGG orthologs, so not all of it need apply to this organism.
Class: Metabolism > Amino acid metabolism

Reactions
  L-Tyrosine <=> 3-(4-Hydroxyphenyl)pyruvate. L-Tyrosine + 2-Oxoglutarate <=> 3-(4-Hydroxyphenyl)pyruvate + L-Glutamate (R00734, EC 2.6.1.1, 2.6.1.9). Catalysed by aspartate aminotransferase: H730_04675; histidinol-phosphate aminotransferase: H730_01865.
